Model Exported from COBRA Toolbox (emilpaulitz/PCM): Galactose metabolism
Organism: an organism or community that the file does not name
10 reactions and 14 genes.

- ITP + D-Tagatose 6-phosphate => IDP + D-Tagatose 1,6-bisphosphate in the chloroplast. ITP:D-tagatose 6-phosphate 1-phosphotransferase (EC 2.7.1.11), encoded by KIW84_023017 or KIW84_043441 or KIW84_064640 or lcl_JAMSHJ010000004.1_prot_KAI5419269.1_4945 or lcl_JAMSHJ010000006.1_prot_KAI5399357.1_6711.
- H2O, water + Sucrose => Glucose + D-Fructose in the chloroplast. sucrose glucohydrolase (EC 3.2.1.10, 3.2.1.20, 3.2.1.26, 3.2.1.48), encoded by KIW84_030674. Evidence and GPR from Uniprot or BRENDA
- Raffinose + alpha-D-Galactosyl-(1->3)-1D-myo-inositol => myo-Inositol + Stachyose in the chloroplast. 1-alpha-D-galactosyl-myo-inositol:raffinose galactosyltransferase (EC 2.4.1.67), encoded by unknown gene. Evidence and GPR from Uniprot or BRENDA
- 2 H+, proton + Glucose 1-phosphate <=> alpha-D-Glucose 6-phosphate in the chloroplast. alpha-D-Glucose 1-phosphate 1,6-phosphomutase (EC 5.4.2.2), encoded by KIW84_065481 or lcl_JAMSHJ010000006.1_prot_KAI5400611.1_7964.
- Adenosine 5-triphosphate + H+, proton + D-Tagatose 6-phosphate => Adenosine 5-diphosphate + D-Tagatose 1,6-bisphosphate in the chloroplast. ATP:D-tagatose-6-phosphate 1-phosphotransferase (EC 2.7.1.11), encoded by KIW84_023017 or KIW84_043441 or KIW84_064640 or lcl_JAMSHJ010000004.1_prot_KAI5419269.1_4945 or lcl_JAMSHJ010000006.1_prot_KAI5399357.1_6711.
- Adenosine 5-triphosphate + H+, proton + alpha-D-Galactose <=> Adenosine 5-diphosphate + alpha-D-Galactose 1-phosphate in the chloroplast. ATP:alpha-D-galactose 1-phosphotransferase (EC 2.7.1.6), encoded by Potri.008G102800 or Potri.010G148100. Evidence and GPR from Uniprot or BRENDA
- UDP-Glucose + alpha-D-Galactose 1-phosphate <=> UDP-alpha-D-galactose + 2 H+, proton + Glucose 1-phosphate in the chloroplast. UDP-glucose:alpha-D-galactose-1-phosphate uridylyltransferase (EC 2.7.7.12), no gene assigned. Evidence and GPR from Uniprot or BRENDA
- Uridine triphosphate + alpha-D-Galactose 1-phosphate <=> Diphosphate, Pyrophosphate + UDP-alpha-D-galactose + H+, proton in the chloroplast. UTP:alpha-D-galactose-1-phosphate uridylyltransferase (EC 2.7.7.10, 2.7.7.64), encoded by Potri.002G077400 or Potri.005G183200 or Potri.019G034400 or Potri.006G233200. Evidence and GPR from Uniprot or BRENDA
- Cytidine triphosphate + H+, proton + D-Tagatose 6-phosphate => CDP + D-Tagatose 1,6-bisphosphate in the chloroplast. CTP:D-tagatose 6-phosphate 1-phosphotransferase (EC 2.7.1.11), encoded by KIW84_023017 or KIW84_043441 or KIW84_064640 or lcl_JAMSHJ010000004.1_prot_KAI5419269.1_4945 or lcl_JAMSHJ010000006.1_prot_KAI5399357.1_6711.
- Uridine triphosphate + H+, proton + D-Tagatose 6-phosphate => Uridine diphosphate + D-Tagatose 1,6-bisphosphate in the chloroplast. UTP:D-tagatose 6-phosphate 1-phosphotransferase (EC 2.7.1.11), encoded by KIW84_023017 or KIW84_043441 or KIW84_064640 or lcl_JAMSHJ010000004.1_prot_KAI5419269.1_4945 or lcl_JAMSHJ010000006.1_prot_KAI5399357.1_6711.

Genes: KIW84_065481, lcl_JAMSHJ010000006.1_prot_KAI5400611.1_7964, KIW84_023017, KIW84_043441, KIW84_064640, lcl_JAMSHJ010000004.1_prot_KAI5419269.1_4945, lcl_JAMSHJ010000006.1_prot_KAI5399357.1_6711, KIW84_030674, Potri.008G102800, Potri.010G148100, Potri.002G077400, Potri.005G183200, Potri.019G034400, Potri.006G233200